Pyruvate metabolism in Paracoccus yeei ATCC BAA-599
Subsystem of AGORA 1.03 Paracoccus yeei ATCC BAA-599, a genome-scale metabolic model of Paracoccus yeei ATCC BAA-599. It holds 18 reactions and 42 genes.

- Aminoacetaldehyde + H2O + NAD+ ⇌ Glycine + 2 H+ + NADH in the cytosol. aldehyde dehydrogenase (aminoacetaldehyde, nad[c]), encoded by g.242186.CDS.4062 or g.242186.CDS.3801 or g.242186.CDS.3634 or g.242186.CDS.3506 or g.242186.CDS.2138 or g.242186.CDS.839 or g.242186.CDS.2600 or g.242186.CDS.3435 or g.242186.CDS.4184 or g.242186.CDS.4110.
- Acetyl-CoA + Carboxybiotin-carboxyl-carrier protein → Holocarboxylase (biotin covalent bound to Lys residue of apoC) + Malonyl-CoA in the cytosol. Acetyl-CoA:carbon-dioxide ligase (ADP-forming), encoded by g.242186.CDS.729 and g.242186.CDS.2757.
- acetate + ATP ⇌ Acetyl phosphate + ADP in the cytosol. acetate kinase (EC 2.7.2.1, 2.7.2.15), encoded by g.242186.CDS.77.
- Acetyl-CoA + phosphate ⇌ Acetyl phosphate + CoA in the cytosol. phosphotransacetylase (EC 2.3.1.8), encoded by g.242186.CDS.3602 or g.242186.CDS.4073 or g.242186.CDS.199 or g.242186.CDS.419.
- CO2 + NADH + Succinyl-CoA → 2-Oxoglutarate + CoA + NAD+ in the cytosol. 2-Oxogluterate synthase, encoded by g.242186.CDS.594.
- D-Glyceraldehyde + H+ + NADH ⇌ Glycerol + NAD+ in the cytosol. alcohol dehydrogenase (glycerol) (EC 1.1.1.21, 1.1.1.72), encoded by g.242186.CDS.997 or g.242186.CDS.4170 or g.242186.CDS.973 or g.242186.CDS.2345 or g.242186.CDS.566 or g.242186.CDS.2853.
- H2O + (S)-lactaldehyde + NAD+ → 2 H+ + (S)-lactate + NADH in the cytosol. Lactaldehyde Dehydrogenase (EC 1.2.1.22), encoded by (g.242186.CDS.2141 or g.242186.CDS.1257 or g.242186.CDS.2857) or (g.242186.CDS.1448 and g.242186.CDS.1448).
- (S)-lactate → acetaldehyde + Formate in the cytosol. S lactate acetaldehyde lyase formate forming, irreversible, encoded by g.242186.CDS.3657.
- 2 Ferricytochrome c + (S)-lactate → 2 Ferrocytochrome C + 2 H+ + pyruvate in the cytosol. L-Lactate dehydrogenase, irreversible, encoded by g.242186.CDS.224 or g.242186.CDS.1733.
- 2-Oxobutanoate + H+ + pyruvate → (S)-2-Aceto-2-hydroxybutanoate + CO2 in the cytosol. 2-aceto-2-hydroxybutanoate synthase (EC 2.2.1.6), encoded by g.242186.CDS.1701.
- (R)-lactate + NAD+ ⇌ H+ + NADH + pyruvate in the cytosol. D-Lactate Dehydrogenase (EC 1.1.1.28), encoded by g.242186.CDS.3161 or g.242186.CDS.3161.
- (S)-lactate + Ubiquinone-8 → pyruvate + Ubiquinol-8 in the cytosol. L-Lactate dehydrogenase (ubiquinone) (EC 1.1.2.3), encoded by g.242186.CDS.224 or g.242186.CDS.1733.
- (S)-lactate + Menaquinone 8 → Menaquinol 8 + pyruvate in the cytosol. L-Lactate dehydrogenase (menaquinone) (EC 1.1.2.3), encoded by g.242186.CDS.1733 or g.242186.CDS.224.
- (S)-malate(2-) + NADP+ → CO2 + NADPH + pyruvate in the cytosol. Malic Enzyme (NADP) (EC 1.1.1.40), encoded by g.242186.CDS.1387 or g.242186.CDS.168.
- 2 Ferricytochrome c + (R)-lactate → 2 Ferrocytochrome C + 2 H+ + pyruvate in the cytosol. D-Lactate dehydrogenase irreversible, encoded by g.242186.CDS.3161.
- H2O + (R)-S-lactoylglutathionate(1-) → Reduced glutathione + H+ + (R)-lactate in the cytosol. Hydroxyacylglutathione Hydrolase (EC 3.1.2.6), encoded by g.242186.CDS.3407 or g.242186.CDS.1758 or g.242186.CDS.2194.
- Reduced glutathione + methylglyoxal → (R)-S-lactoylglutathionate(1-) in the cytosol. Lactoylglutathione Lyase (EC 4.4.1.5), encoded by g.242186.CDS.3620 or g.242186.CDS.829 or g.242186.CDS.175 or g.242186.CDS.3143.
- (R)-lactate + Ubiquinone-8 → pyruvate + Ubiquinol-8 in the cytosol. D-lactate dehydrogenase, encoded by g.242186.CDS.3161.